One subsystem of AGORA 1.03 Corynebacterium kroppenstedtii DSM 44385, a genome-scale metabolic model of Corynebacterium kroppenstedtii DSM 44385: 20 reactions and 16 genes.

1. Aconitase, EC 4.2.1.3
   Citrate <=> Isocitrate  (cytosol)
   Genes: 645127.4.peg.967

2. aconitase (half-reaction B, Isocitrate hydro-lyase), EC 4.2.1.3
   cis-Aconitate + Water <=> Isocitrate  (cytosol)
   Genes: g.2752.peg.2158 and g.2752.peg.2158

3. Isocitrate Dehydrogenase (NADP)
   Isocitrate + Nicotinamide adenine dinucleotide phosphate => 2-Oxoglutarate + carbon dioxide + Nicotinamide adenine dinucleotide phosphate - reduced  (cytosol)
   Genes: 645127.4.peg.1615

4. Isocitrate lyase, EC 4.1.3.1
   Isocitrate => glyoxylate + Succinate  (cytosol)
   Genes: 645127.4.peg.2017

5. succinate dehydrogenase, EC 1.3.5.1
   Flavin adenine dinucleotide oxidized + Succinate <=> Flavin adenine dinucleotide reduced + Fumarate  (cytosol)
   Genes: unknown gene and g.2752.peg.1714 and g.2752.peg.1182

6. fumarate reductase
   Fumarate + Menaquinol 8 => Menaquinone 8 + Succinate  (cytosol)
   Genes: 645127.4.peg.2010 and 645127.4.peg.2011 and 645127.4.peg.2012

7. Malate dehydrogenase (menaquinone 8 as acceptor)
   (S)-malate(2-) + Menaquinone 8 => Menaquinol 8 + Oxaloacetate  (cytosol)
   Genes: 645127.4.peg.1188

8. Malate Dehydrogenase, EC 1.1.1.299, 1.1.1.37
   (S)-malate(2-) + Nicotinamide adenine dinucleotide <=> proton + Nicotinamide adenine dinucleotide - reduced + Oxaloacetate  (cytosol)
   Genes: 645127.4.peg.1405

9. ITP oxaloacetate carboxy lyase adding ITP phosphoenolpyruvate forming, irreversible
   ITP(3-) + Oxaloacetate => carbon dioxide + IDP(3-) + Phosphoenolpyruvate  (cytosol)
   Genes: g.2752.peg.225

10. Oxaloacetate synthase, reversible
   Citrate + Coenzyme A + proton <=> Acetyl-CoA + Water + Oxaloacetate  (cytosol)
   Genes: 645127.4.peg.460

11. succinate dehydrogenase (irreversible) (menaquinone8)
   Menaquinone 8 + Succinate => Fumarate + Menaquinol 8  (cytosol)
   Genes: 645127.4.peg.2010 and 645127.4.peg.2011 and 645127.4.peg.2012

12. fumarate reductase, EC 1.3.99.1
   2-Demethylmenaquinol 8 + Fumarate => 2-Demethylmenaquinone 8 + Succinate  (cytosol)
   Genes: 645127.4.peg.2010 and 645127.4.peg.2011 and 645127.4.peg.2012

13. succinate dehydrogenase (irreversible)
   Ubiquinone-8 + Succinate => Fumarate + Ubiquinol-8  (cytosol)
   Genes: 645127.4.peg.2010 and 645127.4.peg.2011 and 645127.4.peg.2012

14. fumarate reductase
   Fumarate + Ubiquinol-8 => Ubiquinone-8 + Succinate  (cytosol)

15. Fumarase, EC 4.2.1.2
   Fumarate + Water <=> (S)-malate(2-)  (cytosol)
   Genes: 645127.4.peg.599

16. (S)-Malate:FAD oxidoreductase, irreversible
   Flavin adenine dinucleotide oxidized + (S)-malate(2-) => Flavin adenine dinucleotide reduced + Oxaloacetate  (cytosol)
   Genes: g.2752.peg.30

17. Malate dehydrogenase (ubiquinone 8 as acceptor)
   (S)-malate(2-) + Ubiquinone-8 => Oxaloacetate + Ubiquinol-8  (cytosol)
   Genes: 645127.4.peg.1188

18. malic enzyme (NAD), EC 1.1.1.38, 1.1.1.39
   (S)-malate(2-) + Nicotinamide adenine dinucleotide => carbon dioxide + Nicotinamide adenine dinucleotide - reduced + pyruvate  (cytosol)
   Genes: g.2752.peg.1967

19. aconitase (half-reaction A, Citrate hydro-lyase), EC 4.2.1.3
   Citrate <=> cis-Aconitate + Water  (cytosol)
   Genes: g.2752.peg.2158 and g.2752.peg.2158

20. succinate dehyrdogenase
   Flavin adenine dinucleotide reduced + Ubiquinone-8 <=> Flavin adenine dinucleotide oxidized + Ubiquinol-8  (cytosol)
   Genes: g.2752.peg.1714 and g.2752.peg.1182

Subsystem: Citric acid cycle